Degradation of aromatic compounds - Cylindrospermum stagnale
KEGG pathway csg01220
Organism: Cylindrospermum stagnale (Prokaryotes > Bacteria > Cyanobacteriota > Cylindrospermum)
The steps and any description are KEGG's general ones. This genome's genes are matched to them by orthology.
Class: Pathway map

Microorganisms are known to be capable of degrading diverse chemical substances including man-made chemicals in the environment that are mostly aromatic compounds. This diagram illustrates combination patterns of reaction modules for biodegradation of aromatic compounds, consisting of three main types of ring dihydroxylation modules, followed by meta- or ortho-cleavage modules, together with an optional preprocessing module for converting methyl group to carboxyl group on the aromatic ring.

Reactions
Phenol => 4-Hydroxybenzoate. 4-Hydroxybenzoate <=> Phenol + CO2 (R01238, EC 4.1.1.61). Catalysed by flavin prenyltransferase: Cylst_3816.
1-Hydroxymethylnaphthalene => 1-Naphthaldehyde. 1-Hydroxymethylnaphthalene + NAD+ <=> 1-Naphthaldehyde + NADH + H+ (R06917, EC 1.1.1.1). Catalysed by S-(hydroxymethyl)glutathione dehydrogenase / alcohol dehydrogenase: Cylst_3376; alcohol dehydrogenase, propanol-preferring: Cylst_3339.
(2-Naphthyl)methanol => 2-Naphthaldehyde. (2-Naphthyl)methanol + NAD+ <=> 2-Naphthaldehyde + NADH + H+ (R06927, EC 1.1.1.1). Catalysed by S-(hydroxymethyl)glutathione dehydrogenase / alcohol dehydrogenase: Cylst_3376; alcohol dehydrogenase, propanol-preferring: Cylst_3339.
